EMBL GEMs Rhizobium rhizosphaerae MH17: PHAs Metabolism
Organism: Rhizobium rhizosphaerae MH17
14 reactions and 1 gene.
The model file names no subsystems; reactions are grouped by the subsystem or pathway that their identifiers have in BiGG, VMH, KEGG or MetaCyc, so a group may be only a fragment of its pathway.

reaction | equation | compartment | EC | gene rule | PMID
DPHAPC100 | CoA + C10:0-Medium-chain length Polyhydroxyalkanoate. → (R)-Hydroxydecanoyl-CoA + Medium-chain length Polyhydroxyalkanoate growing. | cytosol | - | - | -
PHAPC100 | (R)-Hydroxydecanoyl-CoA + Medium-chain length Polyhydroxyalkanoate growing. → CoA + C10:0-Medium-chain length Polyhydroxyalkanoate. | cytosol | - | WP_078057980.1 | -
PHAPC120 | (R)-3-Hydroxydodecanoyl-CoA + Medium-chain length Polyhydroxyalkanoate growing. → CoA + C12:0-Medium-chain length Polyhydroxyalkanoate. | cytosol | - | WP_078057980.1 | -
DPHAPC120 | CoA + C12:0-Medium-chain length Polyhydroxyalkanoate. → (R)-3-Hydroxydodecanoyl-CoA + Medium-chain length Polyhydroxyalkanoate growing. | cytosol | - | - | -
PHAPC121 | (R)-Hydroxydodecanoyl-5-en-CoA + Medium-chain length Polyhydroxyalkanoate growing. → CoA + C12:1-Medium-chain length Polyhydroxyalkanoate. | cytosol | - | WP_078057980.1 | -
DPHAPC121 | CoA + C12:1-Medium-chain length Polyhydroxyalkanoate. → (R)-Hydroxydodecanoyl-5-en-CoA + Medium-chain length Polyhydroxyalkanoate growing. | cytosol | - | - | -
PHAPC140 | (R)-3-hydroxytetradecanoyl-coa + Medium-chain length Polyhydroxyalkanoate growing. → CoA + C14:0-Medium-chain length Polyhydroxyalkanoate. | cytosol | - | WP_078057980.1 | -
DPHAPC140 | CoA + C14:0-Medium-chain length Polyhydroxyalkanoate. → (R)-3-hydroxytetradecanoyl-coa + Medium-chain length Polyhydroxyalkanoate growing. | cytosol | - | - | -
PHAPC141 | (R)-3-hydroxy-cis-myristol-7-eoyl-CoA + Medium-chain length Polyhydroxyalkanoate growing. → CoA + C14:1-Medium-chain length Polyhydroxyalkanoate. | cytosol | - | WP_078057980.1 | -
DPHAPC141 | CoA + C14:1-Medium-chain length Polyhydroxyalkanoate. → (R)-3-hydroxy-cis-myristol-7-eoyl-CoA + Medium-chain length Polyhydroxyalkanoate growing. | cytosol | - | - | -
PHAPC60 | (R)-Hydroxyhexanoyl-CoA + Medium-chain length Polyhydroxyalkanoate growing. → CoA + C6:0-Medium-chain length Polyhydroxyalkanoate | cytosol | - | WP_078057980.1 | -
DPHAPC60 | CoA + C6:0-Medium-chain length Polyhydroxyalkanoate → (R)-Hydroxyhexanoyl-CoA + Medium-chain length Polyhydroxyalkanoate growing. | cytosol | - | - | -
PHAPC80 | (R)-Hydroxyoctanoyl-CoA + Medium-chain length Polyhydroxyalkanoate growing. → CoA + C8:0-Medium-chain length Polyhydroxyalkanoate. | cytosol | - | WP_078057980.1 | -
DPHAPC80 | CoA + C8:0-Medium-chain length Polyhydroxyalkanoate. → (R)-Hydroxyoctanoyl-CoA + Medium-chain length Polyhydroxyalkanoate growing. | cytosol | - | - | -